AGORA2 Staphylococcus aureus M1063: Pyruvate metabolism
Organism: Staphylococcus aureus M1063
22 reactions and 26 genes.

1. aldehyde dehydrogenase (aminoacetaldehyde, nad[c]), EC 1.2.1.3
   Aminoacetaldehyde + H2O + NAD+ ⇌ Glycine + 2 H+ + NADH  (cytosol)
   Genes: U5G_RS04480 or U5G_RS05575

2. acetoin dehydrogenase, EC 1.1.1.5
   (R)-Acetoin + NAD+ → Diacetyl + H+ + NADH  (cytosol)
   Genes: U5G_RS09035

3. 2-Oxogluterate synthase, EC 1.2.4.2, 1.8.1.4, 2.3.1.61
   CO2 + NADH + Succinyl-CoA → 2-Oxoglutarate + CoA + NAD+  (cytosol)
   Genes: U5G_RS15590 or U5G_RS15585

4. alcohol dehydrogenase (glycerol), EC 1.1.1.1
   D-Glyceraldehyde + H+ + NADH ⇌ Glycerol + NAD+  (cytosol)
   Genes: U5G_RS11350 or U5G_RS09145

5. Dihydroxyacetone phosphotransferase, EC 2.7.1.121
   glycerone + Phosphoenolpyruvate → Dihydroxyacetone phosphate + Pyruvate  (cytosol)
   Genes: U5G_RS11575 or U5G_RS11575 or U5G_RS11570 or U5G_RS11565

6. D-Lactate Dehydrogenase, EC 1.1.1.28
   D-lactate + NAD+ ⇌ H+ + NADH + Pyruvate  (cytosol)
   Genes: U5G_RS07540 or U5G_RS07720

7. pyruvate formate lyase, EC 2.3.1.54
   CoA + Pyruvate → Acetyl-CoA + Formate  (cytosol)
   Genes: U5G_RS09525 or U5G_RS09530

8. acetaldehyde dehydrogenase (acetylating), EC 1.2.1.10
   Acetaldehyde + CoA + NAD+ ⇌ Acetyl-CoA + H+ + NADH  (cytosol)
   Genes: U5G_RS09145

9. Acetyl-CoA:carbon-dioxide ligase (ADP-forming), EC 6.4.1.2
   Acetyl-CoA + Carboxybiotin-carboxyl-carrier protein → Holocarboxylase (biotin covalent bound to Lys residue of apoC) + Malonyl-CoA  (cytosol)
   Genes: U5G_RS17195 and U5G_RS17200

10. phosphotransacetylase, EC 2.3.1.8
   Acetyl-CoA + phosphate ⇌ Acetyl phosphate + CoA  (cytosol)
   Genes: U5G_RS11265

11. acetate kinase, EC 2.7.2.1
   Acetate + ATP ⇌ Acetyl phosphate + ADP  (cytosol)
   Genes: U5G_RS17250

12. acylphosphatase (2), EC 3.6.1.7
   Acetyl phosphate + H2O → Acetate + H+ + phosphate  (cytosol)
   Genes: U5G_RS15545

13. pyruvate oxidase, EC 1.2.2.2
   H2O + Pyruvate + Ubiquinone-8 → Acetate + CO2 + Ubiquinol-8  (cytosol)
   Genes: U5G_RS07620 or U5G_RS07620

14. pyruvate decarboxylase, EC 4.1.1.1
   H+ + Pyruvate → Acetaldehyde + CO2  (cytosol)
   Genes: U5G_RS09340

15. Hydroxyacylglutathione Hydrolase, EC 3.1.2.6
   H2O + (R)-S-lactoylglutathionate(1-) → Reduced glutathione + H+ + D-lactate  (cytosol)
   Genes: U5G_RS16485

16. D-Lactate dehydrogenase irreversible, EC 1.1.2.4, 1.1.2.5
   2 Ferricytochrome c + D-lactate → 2 Ferrocytochrome C + 2 H+ + Pyruvate  (cytosol)
   Genes: U5G_RS07540 or U5G_RS07720

17. D-lactate dehydrogenase, EC 1.1.2.4
   D-lactate + Ubiquinone-8 → Pyruvate + Ubiquinol-8  (cytosol)
   Genes: U5G_RS07720 or U5G_RS07540

18. Lactaldehyde Dehydrogenase, EC 1.2.1.22
   H2O + (S)-lactaldehyde + NAD+ → 2 H+ + L-lactate + NADH  (cytosol)
   Genes: U5G_RS09240

19. L-Lactate dehydrogenase, irreversible
   2 Ferricytochrome c + L-lactate → 2 Ferrocytochrome C + 2 H+ + Pyruvate  (cytosol)
   Genes: U5G_RS07930 or U5G_RS09600

20. L-Lactate dehydrogenase (ubiquinone), EC 1.1.2.3
   L-lactate + Ubiquinone-8 → Pyruvate + Ubiquinol-8  (cytosol)
   Genes: U5G_RS07930 or U5G_RS09600

21. L-Lactate dehydrogenase (menaquinone), EC 1.1.2.3
   L-lactate + Menaquinone 8 → Menaquinol 8 + Pyruvate  (cytosol)
   Genes: U5G_RS07930 or U5G_RS09600

22. Malic Enzyme (NADP), EC 1.1.1.40
   L-malate + NADP+ → CO2 + NADPH + Pyruvate  (cytosol)
   Genes: U5G_RS17205